One subsystem of AGORA2 Parabacteroides sp HGS0025, a genome-scale metabolic model of Parabacteroides sp HGS0025, version 2.01: 12 reactions and 8 genes.
Reactions are grouped by the subsystem they have in other AGORA2 strains.

1. Erythronate 4-phosphate (4per) dehydrogenase, EC 1.1.1.290
   4-Phospho-D-erythronate + Nicotinamide adenine dinucleotide ⇌ proton + Nicotinamide adenine dinucleotide - reduced + 2-Oxo-3-hydroxy-4-phosphobutanoate  (cytoplasm)
   Genes: HMPREF1212_RS20175

2. O-Phospho-4-hydroxy-L-threonine:2-oxoglutarate aminotransferase, EC 2.6.1.52
   L-glutamate + 2-Oxo-3-hydroxy-4-phosphobutanoate ⇌ 2-Oxoglutarate + O-Phospho-4-hydroxy-L-threonine  (cytoplasm)
   Genes: HMPREF1212_RS05535

3. 4-Hydroxy-L-threonine synthase, EC 4.2.3.1
   Water + O-Phospho-4-hydroxy-L-threonine → 4-Hydroxy-L-threonine + hydrogenphosphate  (cytoplasm)
   Genes: HMPREF1212_RS15065

4. NAD-dependent threonine 4-phosphate dehydrogenase, EC 1.1.1.262
   Nicotinamide adenine dinucleotide + O-Phospho-4-hydroxy-L-threonine ⇌ 2-Amino-3-oxo-4-phosphonooxybutyrate + proton + Nicotinamide adenine dinucleotide - reduced  (cytoplasm)
   Genes: HMPREF1212_RS15885

5. 4-(phosphonooxy)threonine:NAD oxidoreductase
   Nicotinamide adenine dinucleotide + O-Phospho-4-hydroxy-L-threonine ⇌ 3-Amino-2-oxopropyl phosphate + Carbon dioxide + Nicotinamide adenine dinucleotide - reduced  (cytoplasm)
   Genes: HMPREF1212_RS15885

6. pyridoxine 5-phosphate synthase, EC 2.6.99.2
   3-Amino-2-oxopropyl phosphate + 1-deoxy-D-xylulose 5-phosphate → 2 Water + proton + Pyridoxine 5-phosphate + hydrogenphosphate  (cytoplasm)
   Genes: HMPREF1212_RS06435

7. Pyridoxine 5-Phosphate Oxidase, EC 1.4.3.5
   O2 + Pyridoxine 5-phosphate → Hydrogen peroxide + Pyridoxal 5-phosphate  (cytoplasm)
   Genes: HMPREF1212_RS05855 or HMPREF1212_RS04545

8. pyridoxine 5-phosphate oxidase (anaerboic, EC 1.4.3.5
   Nicotinamide adenine dinucleotide + Pyridoxine 5-phosphate → proton + Nicotinamide adenine dinucleotide - reduced + Pyridoxal 5-phosphate  (cytoplasm)

9. Pyridoxamine Kinase, EC 2.7.1.35
   ATP + Pyridoxamine → ADP + proton + Pyridoxamine 5-phosphate  (cytoplasm)
   Genes: HMPREF1212_RS07010

10. Pyridoxamine 5-Phosphate Oxidase, EC 1.4.3.5
   Water + O2 + Pyridoxamine 5-phosphate → Hydrogen peroxide + Ammonium + Pyridoxal 5-phosphate  (cytoplasm)
   Genes: HMPREF1212_RS04545 or HMPREF1212_RS05855

11. Pyridoxal Kinase, EC 2.7.1.35
   ATP + Pyridoxal → ADP + proton + Pyridoxal 5-phosphate  (cytoplasm)
   Genes: HMPREF1212_RS07010

12. Pyridoxine Kinase, EC 2.7.1.35
   ATP + Pyridoxine → ADP + proton + Pyridoxine 5-phosphate  (cytoplasm)
   Genes: HMPREF1212_RS07010

Genes: HMPREF1212_RS15065, HMPREF1212_RS05535, HMPREF1212_RS05855, HMPREF1212_RS04545, HMPREF1212_RS06435, HMPREF1212_RS20175, HMPREF1212_RS15885, HMPREF1212_RS07010

Subsystem: Vitamin B6 metabolism